Homologous recombination - Prosthecochloris sp. SCSIO W1101
KEGG pathway prow03440
Organism: Prosthecochloris sp. SCSIO W1101 (Prokaryotes > Bacteria > Chlorobiota > Prosthecochloris)
Genes are placed on KEGG's reference pathway by orthology. The organism may not use every step.
Class: Genetic Information Processing > Replication and repair

## Genes
  recJ (OO006_03560): single-stranded-DNA-specific exonuclease RecJ [K07462; EC 3.1.-.-]
  ssb (OO006_00780): single-stranded DNA-binding protein [K03111]
  OO006_01930: single-stranded DNA-binding protein [K03111]
  OO006_00015: DNA replication/repair protein RecF [K03629]
  recO (OO006_13525): DNA repair protein RecO [K03584]
  recR (OO006_05350): recombination mediator RecR [K06187]
  recA (OO006_01995): recombinase RecA [K03553]
  polA (OO006_11145): DNA polymerase I [K02335; EC 2.7.7.7]
  ruvA (OO006_12010): Holliday junction branch migration protein RuvA [K03550]
  ruvB (OO006_10900): Holliday junction branch migration DNA helicase RuvB [K03551; EC 5.6.2.4]
  ruvC (OO006_11130): crossover junction endodeoxyribonuclease RuvC [K01159; EC 3.1.21.10]
  recG (OO006_02355): ATP-dependent DNA helicase RecG [K03655; EC 5.6.2.4]
  OO006_10690: putative DNA binding domain-containing protein [K03655; EC 5.6.2.4]
  OO006_03105: ATP-dependent RecD-like DNA helicase [K03581; EC 3.1.11.5]
  dnaE (OO006_05535): DNA polymerase III subunit alpha [K02337; EC 2.7.7.7]
  dnaN (OO006_00010): DNA polymerase III subunit beta [K02338; EC 2.7.7.7]
  dnaX (OO006_08495): DNA polymerase III subunit gamma/tau [K02343; EC 2.7.7.7]
  holA (OO006_01925): DNA polymerase III subunit delta [K02340; EC 2.7.7.7]
  holB (OO006_10785): DNA polymerase III subunit delta' [K02341; EC 2.7.7.7]
  OO006_05205: 3'-5' exonuclease [K02342; EC 2.7.7.7]
  OO006_05950: 3'-5' exonuclease [K02342; EC 2.7.7.7]
  priA (OO006_06705): primosomal protein N' [K04066; EC 5.6.2.4]
